Transport, ABC system in an organism or community that the file does not name
Subsystem of SRR9222184.asm1 (Gibbons-Lab/2021_microbiome_course_data), a genome-scale metabolic model of an organism or community that the file does not name. It holds 19 reactions and 10 genes.
The model file names no subsystems; reactions are grouped by the subsystem or pathway that their identifiers have in BiGG, VMH, KEGG or MetaCyc, so a group may be only a fragment of its pathway.

1. GABA transport via ABC system  periplasm
   4-Aminobutanoate [periplasm] + ATP [cytosol] + H2O [cytosol] → 4-Aminobutanoate [cytosol] + ADP [cytosol] + H+ [cytosol] + Phosphate [cytosol]
   Genes: k79_111_23 and k79_73_11

2. L Alaninylglutamate  LalaLglu  transport via ABC system  periplasm
   L-alanine-L-glutamate [periplasm] + ATP [cytosol] + H2O [cytosol] → L-alanine-L-glutamate [cytosol] + ADP [cytosol] + H+ [cytosol] + Phosphate [cytosol]
   Genes: (k79_101_76 and k79_101_77 and k79_101_78 and k79_101_79) or (k79_101_76 and k79_101_77 and k79_101_78 and k79_101_79 and k79_41_43) or (k79_101_76 and k79_101_77 and k79_101_78 and k79_101_79 and k79_71_12)

3. L Alaninylhistidine  Ala His  transport via ABC system  periplasm
   L alaninylhistidine [periplasm] + ATP [cytosol] + H2O [cytosol] → ADP [cytosol] + L alaninylhistidine [cytosol] + H+ [cytosol] + Phosphate [cytosol]
   Genes: (k79_101_76 and k79_101_77 and k79_101_78 and k79_101_79) or (k79_101_76 and k79_101_77 and k79_101_78 and k79_101_79 and k79_41_43) or (k79_101_76 and k79_101_77 and k79_101_78 and k79_101_79 and k79_71_12)

4. L Alaninylleucine  Ala Leu  transport via ABC system  periplasm
   L alaninylleucine [periplasm] + ATP [cytosol] + H2O [cytosol] → ADP [cytosol] + L alaninylleucine [cytosol] + H+ [cytosol] + Phosphate [cytosol]
   Genes: (k79_101_76 and k79_101_77 and k79_101_78 and k79_101_79) or (k79_101_76 and k79_101_77 and k79_101_78 and k79_101_79 and k79_41_43) or (k79_101_76 and k79_101_77 and k79_101_78 and k79_101_79 and k79_71_12)

5. L Alaninylthreonine  Ala thr  transport via ABC system  periplasm
   L alaninylthreonine [periplasm] + ATP [cytosol] + H2O [cytosol] → ADP [cytosol] + L alaninylthreonine [cytosol] + H+ [cytosol] + Phosphate [cytosol]
   Genes: (k79_101_76 and k79_101_77 and k79_101_78 and k79_101_79) or (k79_101_76 and k79_101_77 and k79_101_78 and k79_101_79 and k79_41_43) or (k79_101_76 and k79_101_77 and k79_101_78 and k79_101_79 and k79_71_12)

6. L Alaninyltryptophan  Ala Trp  transport via ABC system  periplasm
   L alaninyltryptophan [periplasm] + ATP [cytosol] + H2O [cytosol] → ADP [cytosol] + L alaninyltryptophan [cytosol] + H+ [cytosol] + Phosphate [cytosol]
   Genes: (k79_101_76 and k79_101_77 and k79_101_78 and k79_101_79) or (k79_101_76 and k79_101_77 and k79_101_78 and k79_101_79 and k79_41_43) or (k79_101_76 and k79_101_77 and k79_101_78 and k79_101_79 and k79_71_12)

7. Carnosine transport via ABC system  periplasm
   ATP [cytosol] + L-Carnosine [periplasm] + H2O [cytosol] → ADP [cytosol] + L-Carnosine [cytosol] + H+ [cytosol] + Phosphate [cytosol]
   Genes: (k79_101_76 and k79_101_77 and k79_101_78 and k79_101_79) or (k79_101_76 and k79_101_77 and k79_101_78 and k79_101_79 and k79_41_43) or (k79_101_76 and k79_101_77 and k79_101_78 and k79_101_79 and k79_71_12)

8. L Glycinylglutamine  Gly Gln  transport via ABC system  periplasm
   ATP [cytosol] + L glycinylglutamine [periplasm] + H2O [cytosol] → ADP [cytosol] + L glycinylglutamine [cytosol] + H+ [cytosol] + Phosphate [cytosol]
   Genes: (k79_101_76 and k79_101_77 and k79_101_78 and k79_101_79) or (k79_101_76 and k79_101_77 and k79_101_78 and k79_101_79 and k79_41_43) or (k79_101_76 and k79_101_77 and k79_101_78 and k79_101_79 and k79_71_12)

9. L Glycinylglutamate  Gly Glu  transport via ABC system  periplasm
   ATP [cytosol] + L glycinylglutamate [periplasm] + H2O [cytosol] → ADP [cytosol] + L glycinylglutamate [cytosol] + H+ [cytosol] + Phosphate [cytosol]
   Genes: (k79_101_76 and k79_101_77 and k79_101_78 and k79_101_79) or (k79_101_76 and k79_101_77 and k79_101_78 and k79_101_79 and k79_41_43) or (k79_101_76 and k79_101_77 and k79_101_78 and k79_101_79 and k79_71_12)

10. L Glycinilglycine  Gly Gly  transport via ABC system  periplasm
   ATP [cytosol] + Glycylglycine [periplasm] + H2O [cytosol] → ADP [cytosol] + Glycylglycine [cytosol] + H+ [cytosol] + Phosphate [cytosol]
   Genes: (k79_101_76 and k79_101_77 and k79_101_78 and k79_101_79) or (k79_101_76 and k79_101_77 and k79_101_78 and k79_101_79 and k79_41_43) or (k79_101_76 and k79_101_77 and k79_101_78 and k79_101_79 and k79_71_12)

11. L Glycinylmethionine  Gly Met  transport via ABC system  periplasm
   ATP [cytosol] + L Glycinylmethionine [periplasm] + H2O [cytosol] → ADP [cytosol] + L Glycinylmethionine [cytosol] + H+ [cytosol] + Phosphate [cytosol]
   Genes: (k79_101_76 and k79_101_77 and k79_101_78 and k79_101_79) or (k79_101_76 and k79_101_77 and k79_101_78 and k79_101_79 and k79_41_43) or (k79_101_76 and k79_101_77 and k79_101_78 and k79_101_79 and k79_71_12)

12. L Glycinilphenylalanin  Gly Phe  transport via ABC system  periplasm
   ATP [cytosol] + Glycylphenylalanine [periplasm] + H2O [cytosol] → ADP [cytosol] + Glycylphenylalanine [cytosol] + H+ [cytosol] + Phosphate [cytosol]
   Genes: (k79_101_76 and k79_101_77 and k79_101_78 and k79_101_79) or (k79_101_76 and k79_101_77 and k79_101_78 and k79_101_79 and k79_41_43) or (k79_101_76 and k79_101_77 and k79_101_78 and k79_101_79 and k79_71_12)

13. L Glycinylserine  Gly Ser  transport via ABC system  periplasm
   ATP [cytosol] + L glycinylserine [periplasm] + H2O [cytosol] → ADP [cytosol] + L glycinylserine [cytosol] + H+ [cytosol] + Phosphate [cytosol]
   Genes: (k79_101_76 and k79_101_77 and k79_101_78 and k79_101_79) or (k79_101_76 and k79_101_77 and k79_101_78 and k79_101_79 and k79_41_43) or (k79_101_76 and k79_101_77 and k79_101_78 and k79_101_79 and k79_71_12)

14. L Histidinylglycine  His Gly  transport via ABC system  periplasm
   ATP [cytosol] + H2O [cytosol] + L histidinylglycine [periplasm] → ADP [cytosol] + H+ [cytosol] + L histidinylglycine [cytosol] + Phosphate [cytosol]
   Genes: (k79_101_76 and k79_101_77 and k79_101_78 and k79_101_79) or (k79_101_76 and k79_101_77 and k79_101_78 and k79_101_79 and k79_41_43) or (k79_101_76 and k79_101_77 and k79_101_78 and k79_101_79 and k79_71_12)

15. L Histidinylhistidine  His His  transport via ABC system  periplasm
   ATP [cytosol] + H2O [cytosol] + L histidinylhistidine [periplasm] → ADP [cytosol] + H+ [cytosol] + L histidinylhistidine [cytosol] + Phosphate [cytosol]
   Genes: (k79_101_76 and k79_101_77 and k79_101_78 and k79_101_79) or (k79_101_76 and k79_101_77 and k79_101_78 and k79_101_79 and k79_41_43) or (k79_101_76 and k79_101_77 and k79_101_78 and k79_101_79 and k79_71_12)

16. L leucylleucine  leuleu  transport via ABC system  periplasm
   ATP [cytosol] + H2O [cytosol] + Leucylleucine [periplasm] → ADP [cytosol] + H+ [cytosol] + Leucylleucine [cytosol] + Phosphate [cytosol]
   Genes: (k79_101_76 and k79_101_77 and k79_101_78 and k79_101_79) or (k79_101_76 and k79_101_77 and k79_101_78 and k79_101_79 and k79_41_43) or (k79_101_76 and k79_101_77 and k79_101_78 and k79_101_79 and k79_71_12)

17. Phenylacetaldehyde transport via ABC system  periplasm
   ATP [cytosol] + H2O [cytosol] + Phenylacetaldehyde [periplasm] → ADP [cytosol] + H+ [cytosol] + Phenylacetaldehyde [cytosol] + Phosphate [cytosol]
   Genes: k79_41_62

18. Phenyl ethylamine transport via ABC system  periplasm
   ATP [cytosol] + H2O [cytosol] + Phenethylamine [periplasm] → ADP [cytosol] + H+ [cytosol] + Phenethylamine [cytosol] + Phosphate [cytosol]
   Genes: k79_41_62

19. Urea transport via ABC system (periplasm)
   ATP [cytosol] + H2O [cytosol] + Urea [periplasm] → ADP [cytosol] + H+ [cytosol] + Phosphate [cytosol] + Urea [cytosol]
   Genes: k79_9_49